bin2.fa_assembly.RAST.mdl (vicru93/Community-scale-metabolic-modelling-in-AD): Amino sugar and nucleotide sugar metabolism
Organism: an organism or community that the file does not name
9 reactions and 12 genes.
The model file names no subsystems; reactions are grouped by the subsystem or pathway that their identifiers have in BiGG, VMH, KEGG or MetaCyc, so a group may be only a fragment of its pathway.

1. N-Acetyl-D-glucosamine-6-phosphate amidohydrolase (rxn01484_c0), EC 3.5.1.25
   H2O + N-Acetyl-D-glucosamine 6-phosphate <=> Acetate + D-Glucosamine phosphate  (cytosol)
   Genes: bin2.fa_assembly.RAST.CDS.1214 and bin2.fa_assembly.RAST.CDS.1214_mRNA

2. D-glucosamine-6-phosphate aminohydrolase (ketol isomerizing) (rxn00552_c0), EC 3.5.99.6
   H2O + D-Glucosamine phosphate => NH3 + D-fructose-6-phosphate  (cytosol)
   Genes: bin2.fa_assembly.RAST.CDS.1090 and bin2.fa_assembly.RAST.CDS.1090_mRNA

3. D-Glucosamine 1-phosphate 1,6-phosphomutase (rxn01485_c0), EC 5.4.2.10
   D-Glucosamine1-phosphate <=> D-Glucosamine phosphate  (cytosol)
   Genes: bin2.fa_assembly.RAST.CDS.1091 and bin2.fa_assembly.RAST.CDS.1091_mRNA

4. UDP-N-acetylmuramate:NADP+ oxidoreductase (rxn02285_c0), EC 1.1.1.158, 1.3.1.98
   NADP + UDP-MurNAc <=> NADPH + H+ + UDP-N-acetylglucosamine enolpyruvate  (cytosol)
   Genes: (bin2.fa_assembly.RAST.CDS.1074_mRNA and bin2.fa_assembly.RAST.CDS.1074) or bin2.fa_assembly.RAST.CDS.1074

5. Acetyl-CoA:D-glucosamine-1-phosphate N-acetyltransferase (rxn03638_c0), EC 2.3.1.157
   Acetyl-CoA + D-Glucosamine1-phosphate => CoA + H+ + N-Acetyl-D-glucosamine1-phosphate  (cytosol)
   Genes: bin2.fa_assembly.RAST.CDS.1092 and bin2.fa_assembly.RAST.CDS.132

6. UTP:N-acetyl-alpha-D-glucosamine-1-phosphate uridylyltransferase (rxn00293_c0), EC 2.7.7.23
   UTP + N-Acetyl-D-glucosamine1-phosphate => PPi + UDP-N-acetylglucosamine  (cytosol)
   Genes: bin2.fa_assembly.RAST.CDS.1092 and bin2.fa_assembly.RAST.CDS.132

7. UDP-N-acetyl-D-glucosamine 2-epimerase (rxn00292_c0), EC 5.1.3.14, 3.2.1.183
   H2O + UDP-N-acetylglucosamine => UDP + N-Acetyl-D-mannosamine  (cytosol)
   Genes: bin2.fa_assembly.RAST.CDS.960_mRNA and bin2.fa_assembly.RAST.CDS.960

8. UDP-N-acetyl-D-glucosamine 2-epimerase (rxn00297_c0), EC 5.1.3.14
   UDP-N-acetylglucosamine <=> UDP-N-acetyl-D-mannosamine  (cytosol)
   Genes: bin2.fa_assembly.RAST.CDS.960_mRNA and bin2.fa_assembly.RAST.CDS.960

9. Phosphoenolpyruvate:UDP-N-acetyl-D-glucosamine 1-carboxyvinyl-transferase (rxn00461_c0), EC 2.5.1.7
   UDP-N-acetylglucosamine + Phosphoenolpyruvate => Phosphate + UDP-N-acetylglucosamine enolpyruvate  (cytosol)